One subsystem of Pseudomonas_putida_KT2440_SEED_model (yw595/SEED), a genome-scale metabolic model of Pseudomonas putida KT2440: 8 reactions and 7 genes.
The model file names no subsystems; reactions are grouped by the subsystem or pathway that their identifiers have in BiGG, VMH, KEGG or MetaCyc, so a group may be only a fragment of its pathway.

1. 1-Deoxy-D-xylulose-5-phosphate isomeroreductase, EC 1.1.1.267
   NADP + 2-C-methyl-D-erythritol4-phosphate <=> NADPH + H+ + 1-deoxy-D-xylulose5-phosphate  (cytosol)
   Genes: peg.1584

2. 1-hydroxy-2-methyl-2-(E)-butenyl 4-diphosphate reductase (ipdp), EC 1.17.1.2
   NADH + H+ + 1-Hydroxy-2-methyl-2-butenyl 4-diphosphate => H2O + NAD + Isopentenyldiphosphate  (cytosol)
   Genes: peg.598

3. Dimethylallyl-diphosphate:isopentenyl-diphosphate, EC 2.5.1.10
   Isopentenyldiphosphate + DMAPP => PPi + Geranyldiphosphate  (cytosol)
   Genes: peg.521

4. Geranyl-diphosphate:isopentenyl-diphosphate geranyltrans-transferase, EC 2.5.1.10
   Isopentenyldiphosphate + Geranyldiphosphate => PPi + Farnesyldiphosphate  (cytosol)
   Genes: peg.521

5. Isopentenyl-diphosphate delta3-delta2-isomerase, EC 5.3.3.2
   Isopentenyldiphosphate <=> DMAPP  (cytosol)
   Genes: peg.558

6. CTP: 2-C-Methyl-D-erythritol 4-phosphate cytidylyltransferase, EC 2.7.7.60
   CTP + 2-C-methyl-D-erythritol4-phosphate <=> PPi + 4--cytidine5-diphospho-2-C-methyl-D-erythritol  (cytosol)
   Genes: peg.1601

7. ATP: 4-(Cytidine 5'-diphospho)-2-C-methyl-D-erythritol, EC 2.7.1.148
   ATP + 4--cytidine5-diphospho-2-C-methyl-D-erythritol <=> ADP + 2-phospho-4--cytidine5-diphospho-2-C-methyl-D-erythritol  (cytosol)
   Genes: peg.714

8. 2-Phospho-4-(cytidine 5'-diphospho)-2-C-methyl-D-erythritol, EC 4.6.1.12
   2-phospho-4--cytidine5-diphospho-2-C-methyl-D-erythritol <=> CMP + 2-C-methyl-D-erythritol2-4-cyclodiphosphate  (cytosol)
   Genes: peg.1605

Subsystem: Terpenoid backbone biosynthesis